2-deoxy-D-ribose degradation I in an organism or community that the file does not name
Subsystem of Leptolyngbya_sp.O-77 (paromita98/RECONSTRUCTION-OF-GENOME-SCALE-METABOLIC-MODEL), a genome-scale metabolic model of an organism or community that the file does not name. It holds 3 reactions and 3 genes.

reaction | equation | compartment | EC | gene rule | PMID
2-deoxy-D-ribose-5-phosphate acetaldehyde-lyase (D-glyceraldehyde-3-phosphate-forming) | deoxyribose-5-phosphate ⇌ Acetaldehyde + Glyceraldehyde3-phosphate | cytosol | 4.1.2.4 | NZ_AP017367_1_1348843_1349511 | -
acetaldehyde:NAD+ oxidoreductase (CoA-acetylating) | NAD + CoA + Acetaldehyde ⇌ H+ + NADH + Acetyl-CoA | cytosol | 1.2.1.10 | NZ_AP017367_1_4647429_4644823 | -
butanal:NAD+ oxidoreductase (CoA-acylating) | NAD + CoA + Butanal ⇌ H+ + NADH + Butyryl-CoA | cytosol | 1.2.1.57 | NZ_AP017367_1_4647429_4644829 | -

Genes: NZ_AP017367_1_4647429_4644823, NZ_AP017367_1_1348843_1349511, NZ_AP017367_1_4647429_4644829